Result_E_coli_K12_iJO1366 (ankueken/SCC): genome-scale metabolic model of Escherichia coli str. K-12 substr. MG1655
File Result_E_coli_K12_iJO1366.mat in the GitHub repository ankueken/SCC.
Models/E_coli_K12_iJO1366.xml

The model has 2356 reactions, 1602 metabolites and 1252 genes. Metabolites by compartment: cytosol 881, periplasm 416, extracellular space 305.

Subsystems (reactions, genes):
- Transport, Inner Membrane: 312, 236
- Exchange and demand reactions: 304, 0
- Transport, Outer Membrane Porin: 254, 7
- Glycerophospholipid Metabolism: 226, 23
- Cofactor and Prosthetic Group Biosynthesis: 193, 164
- Alternate Carbon Metabolism: 176, 169
- Nucleotide Salvage Pathway: 135, 76
- Cell Envelope Biosynthesis: 129, 49
- Inorganic Ion Transport and Metabolism: 98, 71
- Lipopolysaccharide Biosynthesis / Recycling: 61, 50
- Transport, Outer Membrane: 44, 20
- Membrane Lipid Metabolism: 41, 15
- Oxidative Phosphorylation: 39, 88
- Murein Recycling: 38, 29
- Arginine and Proline Metabolism: 36, 39
- Purine and Pyrimidine Biosynthesis: 25, 22
- Tyrosine, Tryptophan, and Phenylalanine Metabolism: 22, 23
- Glycolysis/Gluconeogenesis: 22, 33
- Threonine and Lysine Metabolism: 18, 19
- Valine, Leucine, and Isoleucine Metabolism: 16, 15
- Methionine Metabolism: 15, 15
- Murein Biosynthesis: 15, 10
- Citric Acid Cycle: 14, 22
- Nitrogen Metabolism: 13, 16
- Glycine and Serine Metabolism: 12, 14
- Pentose Phosphate Pathway: 12, 15
- Cysteine Metabolism: 11, 23
- Unassigned: 10, 17
- Histidine Metabolism: 10, 9
- Methylglyoxal Metabolism: 9, 8
- Pyruvate Metabolism: 9, 22
- Alanine and Aspartate Metabolism: 9, 12
- Folate Metabolism: 9, 10
- Anaplerotic Reactions: 8, 10
- Glutamate Metabolism: 6, 11
- Glyoxylate Metabolism: 4, 4
- Reactions with no subsystem: 1, 0

Biomass reaction E. coli biomass objective function (iJO1366) - WT - with 53.95 GAM estimate: 0.000223 10-Formyltetrahydrofolate [cytosol] + 0.000223 2-Demethylmenaquinol 8 [cytosol] + 2.5e-05 [2Fe-2S] iron-sulfur cluster [cytosol] + 0.000248 [4Fe-4S] iron-sulfur cluster [cytosol] + 0.000223 5-Methyltetrahydrofolate [cytosol] + 0.000279 Acetyl-CoA [cytosol] + 0.000223 Adenosylcobalamin [cytosol] + 0.499149 L-Alanine [cytosol] + 0.000223 S-Adenosyl-L-methionine [cytosol] + 0.28742 L-Arginine [cytosol] + 0.234232 L-Asparagine [cytosol] + 0.234232 L-Aspartate [cytosol] + 54.12 ATP [cytosol] + 0.000116 bis-molybdopterin guanine dinucleotide [cytosol] + 2e-06 Biotin [cytosol] + 0.004952 Calcium [cytosol] + 0.000223 chorismate [cytosol] + 0.004952 Chloride [cytosol] + 0.000168 Coenzyme A [cytosol] + 2.4e-05 Co2+ [cytosol] + 0.129799 CTP [cytosol] + 0.000674 Cu2+ [cytosol] + 0.088988 L-Cysteine [cytosol] + 0.024805 dATP [cytosol] + 0.025612 dCTP [cytosol] + 0.025612 dGTP [cytosol] + 0.024805 dTTP [cytosol] + 0.000223 Enterochelin [cytosol] + 0.000223 Flavin adenine dinucleotide oxidized [cytosol] + 0.006388 Fe2+ [cytosol] + 0.007428 Fe3+ [cytosol] + 0.255712 L-Glutamine [cytosol] + 0.255712 L-Glutamate [cytosol] + 0.595297 Glycine [cytosol] + 0.154187 Glycogen [cytosol] + 0.000223 Reduced glutathione [cytosol] + 0.209121 GTP [cytosol] + 48.7529 H2O [cytosol] + 0.000223 Heme O [cytosol] + 0.092056 L-Histidine [cytosol] + 0.282306 L-Isoleucine [cytosol] + 0.18569 potassium [cytosol] + 0.437778 L-Leucine [cytosol] + 3e-06 lipoate (protein bound) [cytosol] + 0.333448 L-Lysine [cytosol] + 3.1e-05 Malonyl-CoA [cytosol] + 0.149336 L-Methionine [cytosol] + 0.008253 magnesium [cytosol] + 0.000223 5,10-Methylenetetrahydrofolate [cytosol] + 0.000658 Mn2+ [cytosol] + 7e-06 Molybdate [cytosol] + 7e-06 molybdopterin cytosine dinucleotide [cytosol] + 7e-06 molybdopterin guanine dinucleotide [cytosol] + 0.000223 Menaquinol 8 [cytosol] + 0.001787 Nicotinamide adenine dinucleotide [cytosol] + 4.5e-05 Nicotinamide adenine dinucleotide - reduced [cytosol] + 0.000112 Nicotinamide adenine dinucleotide phosphate [cytosol] + 0.000335 Nicotinamide adenine dinucleotide phosphate - reduced [cytosol] + 0.012379 Ammonium [cytosol] + 0.000307 nickel [cytosol] + 0.012366 phosphatidylethanolamine (dihexadecanoyl, n-C16:0) [cytosol] + 0.009618 phosphatidylethanolamine (dihexadec-9enoyl, n-C16:1) [cytosol] + 0.004957 phosphatidylethanolamine (dioctadec-11-enoyl, n-C18:1) [cytosol] + 0.005707 Phosphatidylglycerol (dihexadecanoyl, n-C16:0) [cytosol] + 0.004439 Phosphatidylglycerol (dihexadec-9-enoyl, n-C16:1) [cytosol] + 0.002288 Phosphatidylglycerol (dioctadec-11-enoyl, n-C18:1) [cytosol] + 0.180021 L-Phenylalanine [cytosol] + 0.000223 Protoheme [cytosol] + 0.214798 L-Proline [cytosol] + 0.03327 Putrescine [cytosol] + 0.000223 Pyridoxal 5'-phosphate [cytosol] + 0.000223 Ubiquinol-8 [cytosol] + 0.000223 Riboflavin [cytosol] + 0.209684 L-Serine [cytosol] + 0.000223 Siroheme [cytosol] + 0.004126 Sulfate [cytosol] + 0.006744 Spermidine [cytosol] + 9.8e-05 Succinyl-CoA [cytosol] + 0.000223 5,6,7,8-Tetrahydrofolate [cytosol] + 0.000223 Thiamine diphosphate [cytosol] + 0.246506 L-Threonine [cytosol] + 0.055234 L-Tryptophan [cytosol] + 0.133993 L-Tyrosine [cytosol] + 5.5e-05 Undecaprenyl diphosphate [cytosol] + 0.140101 UTP [cytosol] + 0.411184 L-Valine [cytosol] + 0.000324 Zinc [cytosol] + 0.008151 core oligosaccharide lipid A [extracellular space] + 0.002944 cardiolipin (tetrahexadecanoyl, n-C16:0) [periplasm] + 0.00229 cardiolipin (tetrahexadec-9-enoyl, n-C16:1) [periplasm] + 0.00118 cardiolipin (tetraoctadec-11-enoyl, n-C18:1) [periplasm] + 0.001345 two linked disacharide tripeptide murein units (uncrosslinked, middle of chain) [periplasm] + 0.000605 two disacharide linked murein units, tripeptide crosslinked tetrapeptide (A2pm->D-ala) (middle of chain) [periplasm] + 0.005381 two linked disacharide tetrapeptide murein units (uncrosslinked, middle of chain) [periplasm] + 0.005448 two disacharide linked murein units, tetrapeptide corsslinked tetrapeptide (A2pm->D-ala) (middle of chain) [periplasm] + 0.000673 three disacharide linked murein units (tetrapeptide crosslinked tetrapeptide (A2pm->D-ala) & tetrapeptide corsslinked tetrapeptide (A2pm->D-ala)) (middle of chain) [periplasm] + 0.031798 phosphatidylethanolamine (dihexadecanoyl, n-C16:0) [periplasm] + 0.024732 phosphatidylethanolamine (dihexadec-9enoyl, n-C16:1) [periplasm] + 0.012747 phosphatidylethanolamine (dioctadec-11-enoyl, n-C18:1) [periplasm] + 0.004892 Phosphatidylglycerol (dihexadecanoyl, n-C16:0) [periplasm] + 0.003805 Phosphatidylglycerol (dihexadec-9-enoyl, n-C16:1) [periplasm] + 0.001961 Phosphatidylglycerol (dioctadec-11-enoyl, n-C18:1) [periplasm] => 53.95 ADP [cytosol] + 53.95 H+ [cytosol] + 53.9459 Phosphate [cytosol] + 0.749831 Diphosphate [cytosol]